Path2Models BMID000000141009: Aminobenzoate degradation
Organism: Thermovirga lienii (strain ATCC BAA-1197 / DSM 17291 / Cas60314)
2 reactions and 1 gene.
The model assigns no subsystems; reactions are grouped by the KEGG pathway of their KEGG reaction, so a group may be only a fragment of its pathway. Arrows are two-way because the pipeline did not curate directions.

- H2O + Benzoyl phosphate <=> 2 H(+) + benzoate + phosphate in the intracellular. Benzoyl phosphate phosphohydrolase (EC 3.6.1.7), encoded by Tlie_1167. KEGG R01421.
- H2O + crotonoyl-CoA(4-) <=> (S)-3-hydroxybutanoyl-CoA(4-) in the intracellular. (S)-3-Hydroxybutanoyl-CoA hydro-lyase (EC 4.2.1.-, 4.2.1.116, 4.2.1.17, 4.2.1.55), no gene assigned. KEGG R03026.